One subsystem of AGORA2 Lactobacillus acidipiscis DSM 15836, a genome-scale metabolic model of Lactobacillus acidipiscis DSM 15836, version 2.01: 7 reactions and 7 genes.
Reactions are grouped by the subsystem they have in other AGORA2 strains.

1. fumarate reductase, EC 1.3.99.1
   Fumarate + Menaquinol 8 -> Menaquinone 8 + Succinate  (cytoplasm)
   Genes: (FC65_RS01010 or FC65_RS00960 or FC65_RS01025 or FC65_RS01000 or FC65_RS01460) and unknown genes

2. succinate dehydrogenase, EC 1.3.5.2
   Flavin adenine dinucleotide oxidized + Succinate <-> Flavin adenine dinucleotide reduced + Fumarate  (cytoplasm)
   Genes: FC65_RS01460 or FC65_RS01000 or FC65_RS01025 or FC65_RS01010 or FC65_RS00960

3. fumarate reductase, EC 1.3.99.1
   2-Demethylmenaquinol 8 + Fumarate -> 2-Demethylmenaquinone 8 + Succinate  (cytoplasm)
   Genes: unknown genes and (FC65_RS01000 or FC65_RS01460 or FC65_RS00960 or FC65_RS01010 or FC65_RS01025) and unknown genes

4. succinate dehydrogenase (irreversible), EC 1.3.5.2
   Ubiquinone-8 + Succinate -> Fumarate + Ubiquinol-8  (cytoplasm)
   Genes: (FC65_RS01460 or FC65_RS01000 or FC65_RS01025 or FC65_RS01010 or FC65_RS00960) and unknown genes

5. fumarate reductase, EC 1.3.99.1
   Fumarate + Ubiquinol-8 -> Ubiquinone-8 + Succinate  (cytoplasm)

6. Fumarase, EC 4.2.1.2
   Fumarate + Water <-> L-malate  (cytoplasm)
   Genes: FC65_RS01030

7. malic enzyme (NAD), EC 1.1.1.38
   L-malate + Nicotinamide adenine dinucleotide -> Carbon dioxide + Nicotinamide adenine dinucleotide - reduced + Pyruvate  (cytoplasm)
   Genes: FC65_RS00785

Genes: FC65_RS01010, FC65_RS00960, FC65_RS01025, FC65_RS01000, FC65_RS01460, FC65_RS01030, FC65_RS00785

Subsystem: Citric acid cycle